SRR9219989.asm1 (Gibbons-Lab/2021_microbiome_course_data): Alternate Carbon and Nitrogen source, D Amino acids Metabolism
Organism: an organism or community that the file does not name
9 reactions and 2 genes.
The model file names no subsystems; reactions are grouped by the subsystem or pathway that their identifiers have in BiGG, VMH, KEGG or MetaCyc, so a group may be only a fragment of its pathway.

- FAD + H2O + D Valine + 2 H+ -> 3-Methyl-2-oxobutanoate + FADH2 + Ammonium in the cytosol. D Amino acid dehydrogenase  val D, encoded by k141_18_7.
- D-Arginine + FAD + H2O -> 2-Oxoarginine + FADH2 + Ammonium in the cytosol. D Amino acid dehydrogenase  arg D, encoded by k141_18_7.
- FAD + H2O + D-Ornithine -> 5-Amino-2-oxopentanoate + FADH2 + Ammonium in the cytosol. D Amino acid dehydrogenase  orn D, encoded by k141_18_7.
- FAD + D-Proline -> 1-Pyrroline-2-carboxylate + FADH2 in the cytosol. D Amino acid dehydrogenase  pro D, encoded by k141_18_7.
- 1-Pyrroline-2-carboxylate + 2 H+ + NADPH -> NADP+ + L-Proline in the cytosol. Delta1 piperideine 2 carboxylate reductase, no gene assigned.
- FAD + H2O + D-Serine -> FADH2 + Hydroxypyruvate + Ammonium in the cytosol. D Amino acid dehydrogenase  ser D, encoded by k141_18_7.
- L-Cysteine <-> D-Cysteine in the cytosol. Cysteine racemase, encoded by k141_152_29.
- L-Methionine <-> D-Methionine in the cytosol. Methionine racemase, encoded by k141_152_29.
- FAD + H2O + D-Methionine -> 2-keto-4-methylthiobutyrate + FADH2 + Ammonium in the cytosol. D Amino acid dehydrogenase  D met, encoded by k141_18_7.

Genes: k141_18_7, k141_152_29